One subsystem of AGORA2 Helicobacter pylori A45, a genome-scale metabolic model of Helicobacter pylori A45, version 2.01: 10 reactions and 11 genes.
Reactions are grouped by the subsystem they have in other AGORA2 strains.

1. 5-Hydroxyisourate amidohydrolase
   5-Hydroxyisourate + H2O <=> 5-Hydroxy-2-oxo-4-ureido-2,5-dihydro-1H-imidazole-5-carboxylate + H+  (cytoplasm)
   Genes: WP_001917558.1 or WP_001916608.1 or C528_RS10325 or C528_RS16060

2. Purine nucleoside:orthophosphate ribosyltransferase
   Nebularine + phosphate <=> Purine + alpha-D-Ribose 1-phosphate  (cytoplasm)
   Genes: WP_001917389.1 or WP_001917142.1

3. Purine-Nucleoside Phosphorylase (Guanosine), EC 2.4.2.1, 2.4.2.15
   Guanosine + phosphate <=> Guanine + alpha-D-Ribose 1-phosphate  (cytoplasm)
   Genes: C528_RS15080 or WP_001917142.1 or WP_001917389.1 or WP_001917475.1

4. Purine-Nucleoside Phosphorylase (Deoxyguanosine), EC 2.4.2.1, 2.4.2.4
   Deoxyguanosine + phosphate <=> 2-Deoxy-D-ribose 1-phosphate + Guanine  (cytoplasm)
   Genes: C528_RS15080 or WP_001917389.1 or WP_001917142.1

5. Purine-Nucleoside Phosphorylase (Deoxyadenosine), EC 2.4.2.1
   2-deoxyadenosine + phosphate <=> 2-Deoxy-D-ribose 1-phosphate + Adenine  (cytoplasm)
   Genes: C528_RS15080 or WP_001917389.1 or WP_001917142.1

6. Purine-Nucleoside Phosphorylase (Deoxyinosine), EC 2.4.2.1, 2.4.2.4
   Deoxyinosine + phosphate <=> 2-Deoxy-D-ribose 1-phosphate + Hypoxanthine  (cytoplasm)
   Genes: C528_RS15080 or WP_001917389.1 or WP_001917142.1

7. Purine-Nucleoside Phosphorylase (Inosine), EC 2.4.2.1, 2.4.2.15
   Inosine + phosphate <=> Hypoxanthine + alpha-D-Ribose 1-phosphate  (cytoplasm)
   Genes: C528_RS15080 or WP_001917389.1 or WP_001917142.1 or WP_001917475.1

8. 5-Ureido-4-imidazole carboxylate hydrolase
   5-Ureido-4-imidazole carboxylate + H2O + 2 H+ <=> 4-Amino-5-imidazolecarboxylic acid + CO2 + Ammonium  (cytoplasm)
   Genes: C528_RS11695 or WP_001916837.1

9. Ureidoglycine aminohydrolase, EC 3.5.3.26
   H2O + Ureidoglycine <=> Ammonium + (-)-Ureidoglycolate  (cytoplasm)
   Genes: WP_001916837.1 or C528_RS11695

10. Xanthine phosphoribosyltransferase, reversible, EC 2.4.2.22, 2.4.2.8
   Diphosphate + Xanthosine 5-phosphate <=> 5-Phospho-alpha-D-ribose 1-diphosphate + Xanthine  (cytoplasm)
   Genes: C528_RS09590

Genes: WP_001917558.1, WP_001916608.1, C528_RS10325, C528_RS16060, WP_001917389.1, WP_001917142.1, C528_RS15080, WP_001917475.1, C528_RS11695, WP_001916837.1, C528_RS09590

Subsystem: Purine catabolism